Riboflavin metabolism in Mesorhizobium ciceri biovar biserrulae WSM1271
Subsystem of KBase model GCF_000185905.1, a genome-scale metabolic model of Mesorhizobium ciceri biovar biserrulae WSM1271. It holds 9 reactions and 6 genes.
The model file names no subsystems; reactions are grouped by the subsystem or pathway that their identifiers have in BiGG, VMH, KEGG or MetaCyc, so a group may be only a fragment of its pathway.

- D-Ribulose5-phosphate => Formate + H+ + 3-4-dihydroxy-2-butanone4-phosphate in the cytosol. D-ribulose 5-phosphate formate-lyase (L-3,4-dihydroxybutan-2-one 4-phosphate-forming) (EC 4.1.99.12), encoded by Mesci_5046. KEGG R07281.
- 4--1-D-Ribitylamino-5-aminouracil + 3-4-dihydroxy-2-butanone4-phosphate <=> 2 H2O + Phosphate + H+ + 6-7-Dimethyl-8--1-D-ribityllumazine in the cytosol. 5-amino-6-(D-ribitylamino)uracil butanedionetransferase (EC 2.5.1.78), encoded by Mesci_5177 and Mesci_4474. KEGG R04457.
- H+ + 2 6-7-Dimethyl-8--1-D-ribityllumazine => Riboflavin + 4--1-D-Ribitylamino-5-aminouracil in the cytosol. 6,7-Dimethyl-8-(1-D-ribityl)lumazine:6,7-dimethyl-8-(1-D-ribityl)lumazine 2,3-butanediyltransferase (EC 2.5.1.9), encoded by Mesci_4477. KEGG R00066.
- ATP + Riboflavin <=> ADP + FMN + H+ in the cytosol. ATP:riboflavin 5'-phosphotransferase (EC 2.7.1.26), encoded by Mesci_4595. KEGG R00549.
- ATP + FMN => PPi + FAD in the cytosol. ATP:FMN adenylyltransferase (EC 2.7.7.2), encoded by Mesci_4595. KEGG R00161.
- 3 H2O + GTP => PPi + Formate + 3 H+ + 2,5-Diamino-6-(5'-phosphoribosylamino)-4-pyrimidineone in the cytosol. GTP 7,8-8,9-dihydrolase (diphosphate-forming) (EC 3.5.4.25), encoded by Mesci_5046. KEGG R00425.
- H2O + H+ + 2,5-Diamino-6-(5'-phosphoribosylamino)-4-pyrimidineone => NH3 + 5-Amino-6--5-phosphoribosylaminouracil in the cytosol. 2,5-Diamino-6-hydroxy-4-(5-phosphoribosylamino)-pyrimidine 2-aminohydrolase (EC 3.5.4.26), encoded by Mesci_4478. KEGG R03459.
- NADP + 5-Amino-6--5-phosphoribitylaminouracil <=> NADPH + H+ + 5-Amino-6--5-phosphoribosylaminouracil in the cytosol. 5-amino-6-(5-phosphoribitylamino)uracil:NADP+ 1'-oxidoreductase (EC 1.1.1.193), encoded by Mesci_4478. KEGG R03458.
- H2O + 5-Amino-6--5-phosphoribitylaminouracil => Phosphate + 4--1-D-Ribitylamino-5-aminouracil in the cytosol. pyrimidine phosphatase (EC 3.1.3.-, 3.1.3.104), no gene assigned. KEGG R07280.